Cardiolipin Biosynthesis CL(i-12:0/a-13:0/a-25:0/i-18:0)[rac] (SMP0408297)

Organism: Mus musculus
Category: Metabolite Pathway / Metabolic

Description
Cardiolipin (CL) is an important component of the inner mitochondrial membrane where it constitutes about 20% of the total lipid composition. It is essential for the optimal function of numerous enzymes that are involved in mitochondrial energy metabolism (Wikipedia). Cardiolipin biosynthesis occurs mainly in the mitochondria, but there also exists an alternative synthesis route for CDP-diacylglycerol that takes place in the endoplasmic reticulum. This second route may supplement this pathway. All membrane-localized enzymes are coloured dark green in the image. First, dihydroxyacetone phosphate (or glycerone phosphate) from glycolysis is used by the cytosolic enzyme glycerol-3-phosphate dehydrogenase [NAD(+)] to synthesize sn-glycerol 3-phosphate. Second, the mitochondrial outer membrane enzyme glycerol-3-phosphate acyltransferase esterifies an acyl-group to the sn-1 position of sn-glycerol 3-phosphate to form 1-acyl-sn-glycerol 3-phosphate (lysophosphatidic acid or LPA). Third, the enzyme 1-acyl-sn-glycerol-3-phosphate acyltransferase converts LPA into phosphatidic acid (PA or 1,2-diacyl-sn-glycerol 3-phosphate) by esterifying an acyl-group to the sn-2 position of the glycerol backbone. PA is then transferred to the inner mitochondrial membrane to continue cardiolipin synthesis. Fourth, magnesium-dependent phosphatidate cytidylyltransferase catalyzes the conversion of PA into CDP-diacylglycerol. Fifth, CDP-diacylglycerol--glycerol-3-phosphate 3-phosphatidyltransferase synthesizes phosphatidylglycerophosphate (PGP). Sixth, phosphatidylglycerophosphatase and protein-tyrosine phosphatase dephosphorylates PGP to form phosphatidylglycerol (PG). Last, cardiolipin synthase catalyzes the synthesis of cardiolipin by transferring a phosphatidyl group from a second CDP-diacylglycerol to PG. It requires a divalent metal cation cofactor.

References
PMID 3027100, PMID 3755721, PMID 3015943, PMID 1721057, PMID 16682971, PMID 16141072